One subsystem of MALME_3M (SysBioChalmers/EnzymeConstrained_humanModels), a genome-scale metabolic model of Homo sapiens: 8 reactions.

reaction | equation | compartment | EC | gene rule | PMID
HMR_9725 | NADP+ [cytosol] + NADPH [nucleus] <=> NADP+ [nucleus] + NADPH [cytosol] | several | - | - | -
vitaminA | 11-cis-retinol [cytosol] + 18-hydroxy-all-trans-retinoate [cytosol] + 18-hydroxy-all-trans-retinoate [endoplasmic reticulum] + 4-hydroxyvitamin A1 [cytosol] + 4-hydroxyvitamin A1 [endoplasmic reticulum] + 4-OH-13-cis-retinal [cytosol] + 4-OH-13-cis-retinal [endoplasmic reticulum] + 4-OH-retinal [cytosol] + 4-OH-retinal [endoplasmic reticulum] + 4-oxo-13-cis-retinoate [endoplasmic reticulum] + 4-oxo-9-cis-retinal [cytosol] + 4-oxo-9-cis-retinal [endoplasmic reticulum] + 4-oxo-9-cis-retinoyl-beta-glucuronide [cytosol] + 4-oxo-9-cis-retinoyl-beta-glucuronide [endoplasmic reticulum] + 4-oxo-all-trans-retinoate [cytosol] + 4-oxo-all-trans-retinoate [endoplasmic reticulum] + 4-oxoretinol [cytosol] + 5,8-epoxy-13-cis-retinoate [cytosol] + 9-cis-retinol [cytosol] + N-retinylidene-N-retinylethanolamine [cytosol] => vitamin A derivatives [cytosol] | several | - | - | -
cofactors_vitamins | [protein]-N6-(lipoyl)lysine [cytosol] + biotin [cytosol] + CoA [cytosol] + cobamide-coenzyme [mitochondria] + cytochrome-C [mitochondria] + FADH2 [cytosol] + L-carnitine [cytosol] + NADH [cytosol] + NADPH [cytosol] + riboflavin [cytosol] + tetrahydrobiopterin [cytosol] + THF [cytosol] + ubiquinol [mitochondria] + 0.1 vitamin A derivatives [cytosol] + 0.1 vitamin D derivatives [cytosol] + 0.1 vitamin E derivatives [cytosol] => cofactors and vitamins [cytosol] | several | - | - | -
biomass_components | alanine [cytosol] + arginine [cytosol] + asparagine [cytosol] + aspartate [cytosol] + cholesterol [cytosol] + cholesterol-ester pool [endoplasmic reticulum] + CL pool [cytosol] + cysteine [cytosol] + DNA [nucleus] + DNA-5-methylcytosine [nucleus] + glutamate [cytosol] + glutamine [cytosol] + glycine [cytosol] + histidine [cytosol] + isoleucine [cytosol] + leucine [cytosol] + lipid droplet [cytosol] + lysine [cytosol] + methionine [cytosol] + phenylalanine [cytosol] + phosphatidate-LD-TAG pool [cytosol] + PI pool [cytosol] + proline [cytosol] + RNA [cytosol] + serine [cytosol] + SM pool [cytosol] + threonine [cytosol] + tryptophan [cytosol] + tyrosine [cytosol] + valine [cytosol] + glycogen [cytosol] + cofactors and vitamins [cytosol] => biomass [cytosol] | several | - | - | -
vitaminD | 24-oxo-1alpha,23,25-trihydroxyvitamin D3 [cytosol] + 24-oxo-1alpha,23,25-trihydroxyvitamin D3 [mitochondria] + 25-hydroxyvitamin D3-26,23-lactone [cytosol] + 25-hydroxyvitamin D3-26,23-lactone [mitochondria] => vitamin D derivatives [cytosol] | several | - | - | -
vitaminE | 3-carboxy-alpha-chromanol + gamma-CEHC-glucuronide => vitamin E derivatives | cytosol | - | - | -
HMR_10017 | ATP + 0.1914 margaric acid + 0.1001 myristic acid + 0.0825 oleate + 1.0027 palmitate + 0.3868 pentadecylic acid + sn-glycerol-3-phosphate + 0.2365 stearate => AMP + PPi + phosphatidate | cytosol | - | - | -
biomass_HepG2 | 150 ATP [cytosol] + 0.04 cholesterol [cytosol] + 0.09 DNA [nucleus] + 150 H2O [cytosol] + 0.11 RNA [cytosol] + 0.02 glycogen [cytosol] + 0.05 fatty acid pool [cytosol] + 0.01 heparan sulfate [cytosol] + 0.557 metabolite pool [cytosol] + 0.12 phosphatidyl pool [cytosol] + 4.71 protein pool [cytosol] => 150 ADP [cytosol] + 150 Pi [cytosol] + biomass [cytosol] | several | - | - | -

Subsystem: Artificial reactions